AGORA2 Shigella flexneri 2a str 301: Peptide metabolism
Organism: Shigella flexneri 2a str 301
18 reactions and 7 genes.

- L-alanyl-L-aspartate + H2O ⇌ L-alanine + L-aspartate in the cytosol. Hydrolysis of L-alanyl-L-aspartate (EC 3.4.11.23), encoded by map [SF0158] or pepA [SF4229] or pepN [SF0929] or pepD [SF0285] or ybiK [SF0778] or pepB [SF2570] or (ybiK [SF0778] or iadA [SF4190]). MetaNetX MNXR63966.
- L-alanyl-L-glutamine + H2O ⇌ L-alanine + L-glutamine in the cytosol. Hydrolysis of L-alanyl-L-glutamine (EC 3.4.11.23), encoded by map [SF0158] or pepA [SF4229] or pepN [SF0929] or pepD [SF0285] or ybiK [SF0778] or pepB [SF2570] or (ybiK [SF0778] or iadA [SF4190]). MetaNetX MNXR63967.
- L-alanyl-L-glutamate + H2O ⇌ L-alanine + L-glutamate in the cytosol. Hydrolysis of L-alanyl-L-glutamate (EC 3.4.11.23), encoded by map [SF0158] or pepA [SF4229] or pepN [SF0929] or pepD [SF0285] or ybiK [SF0778] or pepB [SF2570] or (ybiK [SF0778] or iadA [SF4190]). MetaNetX MNXR46338.
- L-alanylglycine + H2O ⇌ L-alanine + Glycine in the cytosol. Hydrolysis of L-alanylglycine (EC 3.4.11.23), encoded by map [SF0158] or pepA [SF4229] or pepN [SF0929] or pepD [SF0285] or ybiK [SF0778] or pepB [SF2570] or (ybiK [SF0778] or iadA [SF4190]). MetaNetX MNXR63968.
- L-alanyl-L-histidine + H2O ⇌ L-alanine + L-histidine in the cytosol. Hydrolysis of L-alanyl-L-histidine (EC 3.4.11.23), encoded by map [SF0158] or pepA [SF4229] or pepN [SF0929] or pepD [SF0285] or ybiK [SF0778] or pepB [SF2570] or (ybiK [SF0778] or iadA [SF4190]). MetaNetX MNXR63969.
- L-alanyl-L-leucine + H2O ⇌ L-alanine + L-leucine in the cytosol. Hydrolysis of L-alanyl-L-leucine (EC 3.4.11.23), encoded by map [SF0158] or pepA [SF4229] or pepN [SF0929] or pepD [SF0285] or ybiK [SF0778] or pepB [SF2570] or (iadA [SF4190] or ybiK [SF0778]). MetaNetX MNXR14387.
- L-alanyl-L-threonine + H2O ⇌ L-alanine + L-threonine in the cytosol. Hydrolysis of L-alanyl-L-threonine (EC 3.4.11.23), encoded by map [SF0158] or pepA [SF4229] or pepN [SF0929] or pepD [SF0285] or ybiK [SF0778] or pepB [SF2570] or (iadA [SF4190] or ybiK [SF0778]). MetaNetX MNXR80879.
- H2O + L-methionyl-L-alanine ⇌ L-alanine + L-methionine in the cytosol. Hydrolysis of L-methionyl-L-alanine (EC 3.4.11.23), encoded by map [SF0158] or pepA [SF4229] or pepN [SF0929] or pepD [SF0285] or ybiK [SF0778] or pepB [SF2570] or (iadA [SF4190] or ybiK [SF0778]). MetaNetX MNXR80876.
- Glycyl-L-methionine + H2O ⇌ Glycine + L-methionine in the cytosol. Hydrolysis of Glycyl-L-methionine (EC 3.4.11.23), encoded by map [SF0158] or pepA [SF4229] or pepN [SF0929] or pepD [SF0285] or ybiK [SF0778] or pepB [SF2570] or (ybiK [SF0778] or iadA [SF4190]). MetaNetX MNXR63965.
- Glycyl-L-asparagine + H2O ⇌ L-asparagine + Glycine in the cytosol. Hydrolysis of Glycyl-L-asparagine (EC 3.4.11.23), encoded by map [SF0158] or pepA [SF4229] or pepN [SF0929] or pepD [SF0285] or ybiK [SF0778] or pepB [SF2570] or (ybiK [SF0778] or iadA [SF4190]). MetaNetX MNXR63971.
- Glycyl-L-aspartate + H2O ⇌ L-aspartate + Glycine in the cytosol. Hydrolysis of Glycyl-L-aspartate (EC 3.4.11.23), encoded by map [SF0158] or pepA [SF4229] or pepN [SF0929] or pepD [SF0285] or ybiK [SF0778] or pepB [SF2570] or (ybiK [SF0778] or iadA [SF4190]). MetaNetX MNXR63975.
- Glycyl-L-glutamine + H2O ⇌ L-glutamine + Glycine in the cytosol. Hydrolysis of Glycyl-L-glutamine (EC 3.4.11.23), encoded by map [SF0158] or pepA [SF4229] or pepN [SF0929] or pepD [SF0285] or ybiK [SF0778] or pepB [SF2570] or (ybiK [SF0778] or iadA [SF4190]). MetaNetX MNXR63972.
- Glycyl-L-glutamate + H2O ⇌ L-glutamate + Glycine in the cytosol. Hydrolysis of Glycyl-L-glutamate (EC 3.4.11.23), encoded by map [SF0158] or pepA [SF4229] or pepN [SF0929] or pepD [SF0285] or ybiK [SF0778] or pepB [SF2570] or (iadA [SF4190] or ybiK [SF0778]). MetaNetX MNXR63973.
- Glycylleucine + H2O ⇌ Glycine + L-leucine in the cytosol. Hydrolysis of Glycylleucine (EC 3.4.11.2), encoded by map [SF0158] or pepA [SF4229] or pepN [SF0929] or pepD [SF0285] or ybiK [SF0778] or pepB [SF2570] or (iadA [SF4190] or ybiK [SF0778]). MetaNetX MNXR100349.
- Glycylphenylalanine + H2O ⇌ Glycine + L-phenylalanine in the cytosol. Hydrolysis of Glycylphenylalanine (EC 3.4.11.2), encoded by map [SF0158] or pepA [SF4229] or pepN [SF0929] or pepD [SF0285] or ybiK [SF0778] or pepB [SF2570] or (ybiK [SF0778] or iadA [SF4190]). MetaNetX MNXR100357.
- Glycylproline + H2O ⇌ Glycine + L-proline in the cytosol. Hydrolysis of Prolylglycine (EC 3.4.13.18), encoded by map [SF0158] or pepA [SF4229] or pepN [SF0929] or pepD [SF0285] or ybiK [SF0778] or pepB [SF2570] or (iadA [SF4190] or ybiK [SF0778]). MetaNetX MNXR100360.
- Glycyl-L-tyrosine + H2O ⇌ Glycine + L-tyrosine in the cytosol. Hydrolysis of Glycyl-L-tyrosine (EC 3.4.11.23), encoded by map [SF0158] or pepA [SF4229] or pepN [SF0929] or pepD [SF0285] or ybiK [SF0778] or pepB [SF2570] or (ybiK [SF0778] or iadA [SF4190]). MetaNetX MNXR29607.
- Gly-Cys + H2O → L-cysteine + Glycine in the cytosol. Gly-Cys aminopeptidase, encoded by map [SF0158] or pepA [SF4229] or pepN [SF0929] or pepD [SF0285] or ybiK [SF0778] or pepB [SF2570] or (iadA [SF4190] or ybiK [SF0778]). MetaNetX MNXR29604.